Pathway: Carbapenem biosynthesis - Cupriavidus sp. USMAA2-4
KEGG pathway cuu00332
Organism: Cupriavidus sp. USMAA2-4 (Prokaryotes > Bacteria > Betaproteobacteria > Cupriavidus)
Derived from the reference map by orthology, which does not show that the pathway is active here.
Class: Metabolism > Biosynthesis of other secondary metabolites

## Reactions
  L-Glutamate => L-Glutamyl 5-phosphate. ATP + L-Glutamate <=> ADP + L-Glutamyl 5-phosphate (R00239, EC 2.7.2.11). Catalysed by glutamate 5-kinase: BKK79_13585.
  L-Glutamyl 5-phosphate => L-Glutamate 5-semialdehyde. L-Glutamate 5-semialdehyde + Orthophosphate + NADP+ <=> L-Glutamyl 5-phosphate + NADPH + H+ (R03313, EC 1.2.1.41). Catalysed by glutamate-5-semialdehyde dehydrogenase: BKK79_13975.
